Glycolysis / Gluconeogenesis in an organism or community that the file does not name
Subsystem of SRR9205930.asm1 (Gibbons-Lab/2021_microbiome_course_data), a genome-scale metabolic model of an organism or community that the file does not name. It holds 29 reactions and 36 genes.
The model file names no subsystems; reactions are grouped by the subsystem or pathway that their identifiers have in BiGG, VMH, KEGG or MetaCyc, so a group may be only a fragment of its pathway.

1. Alcohol dehydrogenase (ethanol, NADP), EC 1.1.1.1, 1.1.1.184, 1.1.1.2, 1.1.1.21, 1.1.1.71
   Ethanol + Nicotinamide adenine dinucleotide phosphate <=> Acetaldehyde + H+ + Nicotinamide adenine dinucleotide phosphate - reduced  (cytosol)
   Genes: k141_21_87

2. Enolase, EC 4.2.1.11
   D-Glycerate 2-phosphate <=> H2O + Phosphoenolpyruvate  (cytosol)
   Genes: k141_52_301

3. Pyruvate kinase, EC 2.7.1.40
   ADP + H+ + Phosphoenolpyruvate => ATP + Pyruvate  (cytosol)
   Genes: k141_7_8 or k141_8_57

4. L-lactate dehydrogenase, EC 1.1.1.27
   L-Lactate + Nicotinamide adenine dinucleotide <=> H+ + Nicotinamide adenine dinucleotide - reduced + Pyruvate  (cytosol)
   Genes: k141_52_322

5. Pyruvate dehydrogenase, EC 1.2.1.51, 1.2.4.1, 1.8.1.4, 2.3.1.12
   Coenzyme A + Nicotinamide adenine dinucleotide + Pyruvate => Acetyl-CoA + CO2 + Nicotinamide adenine dinucleotide - reduced  (cytosol)
   Genes: k141_60_171 or k141_9_1

6. Pyruvate-ferredoxin oxidoreductase, EC 1.2.7.1, 1.2.7.11
   Coenzyme A + 2 Oxidized ferredoxin + Pyruvate => Acetyl-CoA + CO2 + 2 Reduced ferredoxin + H+  (cytosol)
   Genes: k141_8_28 or (k141_60_153 and k141_60_154 and k141_60_155 and k141_8_28)

7. Phosphoenolpyruvate synthase, EC 2.7.9.2
   ATP + H2O + Pyruvate => AMP + 2 H+ + Phosphoenolpyruvate + Phosphate  (cytosol)
   Genes: k141_33_62

8. Glucose-1-phosphatase, EC 3.1.3.10
   D-Glucose 1-phosphate + H2O => D-Glucose + Phosphate  (cytosol)
   Genes: k141_38_20

9. Aldose 1-epimerase (glucose)
   D-Glucose (glc__bD_c) <=> D-Glucose (glc__D_c)  (cytosol)
   Genes: k141_28_22

10. Hexokinase (D-glucose:ATP), EC 2.7.1.1, 2.7.1.2
   ATP + D-Glucose => ADP + D-Glucose 6-phosphate + H+  (cytosol)
   Genes: k141_52_38 or k141_62_62

11. Glucose-6-phosphate phosphatase, EC 3.1.3.58, 3.1.3.9
   D-Glucose 6-phosphate + H2O => D-Glucose + Phosphate  (cytosol)
   Genes: k141_38_20

12. Glucose-6-phosphate isomerase, EC 5.3.1.9
   D-Glucose 6-phosphate <=> D-Fructose 6-phosphate  (cytosol)
   Genes: k141_21_221

13. Fructose 6-phosphate aldolase, EC 4.1.2
   D-Fructose 6-phosphate <=> Dihydroxyacetone + Glyceraldehyde 3-phosphate  (cytosol)
   Genes: k141_44_1

14. Fructose-bisphosphate aldolase, EC 4.1.2.13
   D-Fructose 1,6-bisphosphate <=> Dihydroxyacetone phosphate + Glyceraldehyde 3-phosphate  (cytosol)
   Genes: k141_52_213 or k141_60_117

15. Triose-phosphate isomerase, EC 5.3.1.1
   Dihydroxyacetone phosphate <=> Glyceraldehyde 3-phosphate  (cytosol)
   Genes: k141_29_112 or k141_41_207

16. Glyceraldehyde-3-phosphate dehydrogenase, EC 1.2.1.12, 1.2.1.59
   Glyceraldehyde 3-phosphate + Nicotinamide adenine dinucleotide + Phosphate <=> 3-Phospho-D-glyceroyl phosphate + H+ + Nicotinamide adenine dinucleotide - reduced  (cytosol)
   Genes: k141_39_28

17. Phosphoglycerate kinase, EC 2.7.2.3
   3-Phospho-D-glycerate + ATP <=> 3-Phospho-D-glyceroyl phosphate + ADP  (cytosol)
   Genes: k141_29_112

18. Glucose 6 phosphate isomerase, EC 5.3.1.9
   Beta D glucose 6 phosphate <=> D-Fructose 6-phosphate  (cytosol)
   Genes: k141_21_221

19. Phosphofructokinase, EC 2.7.1.11
   ATP + D-Fructose 6-phosphate => ADP + D-Fructose 1,6-bisphosphate + H+  (cytosol)
   Genes: k141_21_118 or k141_38_144 or (k141_21_118 and k141_38_144)

20. Fructose-bisphosphatase, EC 3.1.3.11
   D-Fructose 1,6-bisphosphate + H2O => D-Fructose 6-phosphate + Phosphate  (cytosol)
   Genes: k141_8_34

21. Glucose-6-phosphateisomerase,glycosome
   Alpha-D-glucose 6 phosphate <=> D-Fructose 6-phosphate  (cytosol)
   Genes: k141_21_221

22. Phosphofructokinase (ppi-dependent, EC 2.7.1.90
   D-Fructose 1,6-bisphosphate + H+ + Phosphate => D-Fructose 6-phosphate + Diphosphate  (cytosol)
   Genes: k141_38_144

23. Glucose-1-phosphatase, EC 3.1.3.10
   D-Glucose 1-phosphate + H2O => D-Glucose + Phosphate  (periplasm)
   Genes: k141_11_4

24. Glycine-cleavage complex, EC 1.8.1.4
   Dihydrolipolprotein H2S2X + Nicotinamide adenine dinucleotide => H+ + Lipoylprotein S2X + Nicotinamide adenine dinucleotide - reduced  (cytosol)
   Genes: k141_60_171 or k141_9_1 or (k141_60_171 and k141_9_1) or (k141_52_262 and k141_52_323 and k141_60_171)

25. Phosphoenolpyruvate carboxykinase (GTP), EC 4.1.1.32
   GTP + Oxaloacetate => CO2 + GDP + Phosphoenolpyruvate  (cytosol)
   Genes: k141_52_74

26. Phosphoglucomutase, EC 5.4.2.2, 5.4.2.5
   D-Glucose 1-phosphate <=> Alpha-D-glucose 6 phosphate  (cytosol)
   Genes: k141_60_187

27. Phosphoglycerate mutase, EC 5.4.2.1, 5.4.2.11, 5.4.2.12
   D-Glycerate 2-phosphate <=> 3-Phospho-D-glycerate  (cytosol)
   Genes: k141_38_61 or k141_60_115

28. 1,4-alpha-glucan branching enzyme (glycogen -> bglycogen), EC 2.4.1.18
   Glycogen C6H10O5 => Branching glycogen  (cytosol)
   Genes: k141_38_246 or k141_9_26

29. Glycogen debranching enzyme (bglycogen -> glycogen), EC 2.4.1.18
   Branching glycogen => Glycogen C6H10O5  (cytosol)
   Genes: k141_41_235

Genes: k141_21_87, k141_52_301, k141_44_1, k141_52_213, k141_60_117, k141_8_34, k141_38_20, k141_11_4, k141_21_221, k141_28_22, k141_39_28, k141_60_171, k141_9_1, k141_52_262, k141_52_323, k141_38_246, k141_9_26, k141_41_235, k141_52_38, k141_62_62, k141_52_322, k141_52_74, k141_21_118, k141_38_144, k141_60_187, k141_29_112, k141_38_61, k141_60_115, k141_8_28, k141_60_153, k141_60_154, k141_60_155, k141_33_62, k141_7_8, k141_8_57, k141_41_207